AGORA2 Salmonella enterica subsp enterica serovar Agona str 53 F 08: Glycerophospholipid metabolism (part 2 of 2)
Organism: Salmonella enterica subsp enterica serovar Agona str 53 F 08
199 reactions and 66 genes.

reaction | equation | compartment | EC | gene rule | PMID
DASYNI14: isotetradecanoyl-phosphatidate cytidylyltransferase | CTP + H+ + 1,2-diisotetradecanoyl-sn-glycerol 3-phosphate (12-methyl-tridecanoyl, iso-C14) -> CDP-1,2-diisotetradecanoylglycerol (12-methyl-tridecanoyl, iso-C14) + Diphosphate | cytosol | 2.7.7.41 | WP_000922422.1 or SA53_RS27090 | -
PGSAI14: isotetradecanoyl-CDPdiacylglycerolsn-glycerol-3-phosphate 3-phosphatidyltransferase | CDP-1,2-diisotetradecanoylglycerol (12-methyl-tridecanoyl, iso-C14) + Glycerol 3-phosphate -> CMP + H+ + Phosphatidylglycerophosphate (12-methyltridecanoyl, iso-C14) | cytosol | 2.7.8.5 | WP_001160192.1 or SA53_RS15740 | -
PGPPI14: isotetradecanoyl-Phosphatidylglycerophosphate phosphohydrolase | H2O + Phosphatidylglycerophosphate (12-methyltridecanoyl, iso-C14) -> Phosphatidylglycerol (12-methyltridecanoyl, iso-C14) + phosphate | cytosol | 3.1.3.27 | (WP_000154063.1 or SA53_RS18830) or (SA53_RS17330 or WP_000948651.1) | -
PSSAI14: isotetradecanoyl-CDPdiacylglycerol-serine O-phosphatidyltransferase | CDP-1,2-diisotetradecanoylglycerol (12-methyl-tridecanoyl, iso-C14) + L-serine -> CMP + H+ + Phosphatidylserine (12-methyl-tridecanoyl, iso-C14) | cytosol | 2.7.8.8 | SA53_RS15060 | -
PSDI14: isotetradecanoyl-phosphatidylserine decarboxylase | H+ + Phosphatidylserine (12-methyl-tridecanoyl, iso-C14) -> CO2 + Phosphatidylethanolamine (12-methyl-tridecanoyl, iso-C14) | cytosol | 4.1.1.65 | SA53_RS12025 | -
G3PATI15: isopentadecanoyl-glycerol-3-phosphate O-acyltransferase | Glycerol 3-phosphate + H+ + fa3coa,Iso-C15:0 CoA Isopentadecanoyl-CoA -> 1-isopentadecanoyl-sn-glycerol 3-phosphate (13-methyl-tetradecanoyl, iso-C15) + CoA | cytosol | 2.3.1.15 | (WP_001272784.1 or SA53_RS22440) or (SA53_RS20170 and SA53_RS23130) | -
ACOAAGPATI15: isopentadecanoyl-1-acylglycerol-3-phosphate O-acyltransferase | 1-isopentadecanoyl-sn-glycerol 3-phosphate (13-methyl-tetradecanoyl, iso-C15) + fa3coa,Iso-C15:0 CoA Isopentadecanoyl-CoA -> CoA + H+ + 1,2-diisopentadecanoyl-sn-glycerol 3-phosphate (13-methyl-tetradecanoyl, iso-C15) | cytosol | 2.3.1.51 | WP_000965730.1 or SA53_RS10945 | -
DASYNI15: isopentadecanoyl-phosphatidate cytidylyltransferase | CTP + H+ + 1,2-diisopentadecanoyl-sn-glycerol 3-phosphate (13-methyl-tetradecanoyl, iso-C15) -> CDP-1,2-diisopentadecanoylglycerol (13-methyl-tetradecanoyl, iso-C15) + Diphosphate | cytosol | 2.7.7.41 | WP_000922422.1 or SA53_RS27090 | -
PGSAI15: isopentadecanoyl-CDPdiacylglycerolsn-glycerol-3-phosphate 3-phosphatidyltransferase | CDP-1,2-diisopentadecanoylglycerol (13-methyl-tetradecanoyl, iso-C15) + Glycerol 3-phosphate -> CMP + H+ + Phosphatidylglycerophosphate (13-methyltetradecanoyl, iso-C15) | cytosol | 2.7.8.5 | WP_001160192.1 or SA53_RS15740 | -
PGPPI15: isopentadecanoyl-Phosphatidylglycerophosphate phosphohydrolase | H2O + Phosphatidylglycerophosphate (13-methyltetradecanoyl, iso-C15) -> Phosphatidylglycerol (13-methyltetradecanoyl, iso-C15) + phosphate | cytosol | 3.1.3.27 | (SA53_RS18830 or WP_000154063.1) or (WP_000948651.1 or SA53_RS17330) | -
PSSAI15: isopentadecanoyl-CDPdiacylglycerol-serine O-phosphatidyltransferase | CDP-1,2-diisopentadecanoylglycerol (13-methyl-tetradecanoyl, iso-C15) + L-serine -> CMP + H+ + Phosphatidylserine (13-methyl-tetradecanoyl, iso-C15) | cytosol | 2.7.8.8 | SA53_RS15060 | -
PSDI15: isopentadecanoyl-phosphatidylserine decarboxylase | H+ + Phosphatidylserine (13-methyl-tetradecanoyl, iso-C15) -> CO2 + Phosphatidylethanolamine (13-methyl-tetradecanoyl, iso-C15) | cytosol | 4.1.1.65 | SA53_RS12025 | -
G3PATI16: isohexadecanoyl-glycerol-3-phosphate O-acyltransferase | Glycerol 3-phosphate + H+ + fa6coa,Iso-C16:0 CoA Isohexadecanoyl-CoA -> 1-isohexadecanoyl-sn-glycerol 3-phosphate (14-methyl-pentadecanoyl, iso-C16) + CoA | cytosol | 2.3.1.15 | (WP_001272784.1 or SA53_RS22440) or (SA53_RS23130 and SA53_RS20170) | -
ACOAAGPATI16: isohexadecanoyl-1-acylglycerol-3-phosphate O-acyltransferase | 1-isohexadecanoyl-sn-glycerol 3-phosphate (14-methyl-pentadecanoyl, iso-C16) + fa6coa,Iso-C16:0 CoA Isohexadecanoyl-CoA -> CoA + H+ + 1,2-diisohexadecanoyl-sn-glycerol 3-phosphate (14-methyl-pentadecanoyl, iso-C16) | cytosol | 2.3.1.51 | SA53_RS10945 or WP_000965730.1 | -
DASYNI16: isohexadecanoyl-phosphatidate cytidylyltransferase | CTP + H+ + 1,2-diisohexadecanoyl-sn-glycerol 3-phosphate (14-methyl-pentadecanoyl, iso-C16) -> CDP-1,2-diisohexadecanoylglycerol (14-methyl-pentadecanoyl, iso-C16) + Diphosphate | cytosol | 2.7.7.41 | SA53_RS27090 or WP_000922422.1 | -
PGSAI16: isohexadecanoyl-CDPdiacylglycerolsn-glycerol-3-phosphate 3-phosphatidyltransferase | CDP-1,2-diisohexadecanoylglycerol (14-methyl-pentadecanoyl, iso-C16) + Glycerol 3-phosphate -> CMP + H+ + Phosphatidylglycerophosphate (14-methylpentadecanoyl, iso-C16) | cytosol | 2.7.8.5 | SA53_RS15740 or WP_001160192.1 | -
PGPPI16: isohexadecanoyl-Phosphatidylglycerophosphate phosphohydrolase | H2O + Phosphatidylglycerophosphate (14-methylpentadecanoyl, iso-C16) -> Phosphatidylglycerol (14-methylpentadecanoyl, iso-C16) + phosphate | cytosol | 3.1.3.27 | (WP_000154063.1 or SA53_RS18830) or (SA53_RS17330 or WP_000948651.1) | -
PSSAI16: isohexadecanoyl-CDPdiacylglycerol-serine O-phosphatidyltransferase | CDP-1,2-diisohexadecanoylglycerol (14-methyl-pentadecanoyl, iso-C16) + L-serine -> CMP + H+ + Phosphatidylserine (14-methyl-pentadecanoyl, iso-C16) | cytosol | 2.7.8.8 | SA53_RS15060 | -
PSDI16: isohexadecanoyl-phosphatidylserine decarboxylase | H+ + Phosphatidylserine (14-methyl-pentadecanoyl, iso-C16) -> CO2 + Phosphatidylethanolamine (14-methyl-pentadecanoyl, iso-C16) | cytosol | 4.1.1.65 | SA53_RS12025 | -
G3PATI17: isoheptadecanoyl-glycerol-3-phosphate O-acyltransferase | Glycerol 3-phosphate + fa11coa, Iso-C17:0 CoA Isoheptadecanoyl-CoA -> 1-isoheptadecanoyl-sn-glycerol 3-phosphate (15-methyl-hexadecanoyl, iso-C17) + CoA | cytosol | 2.3.1.15 | (WP_001272784.1 or SA53_RS22440) or (SA53_RS23130 and SA53_RS20170) | -
ACOAAGPATI17: isoheptadecanoyl-1-acylglycerol-3-phosphate O-acyltransferase | 1-isoheptadecanoyl-sn-glycerol 3-phosphate (15-methyl-hexadecanoyl, iso-C17) + fa11coa, Iso-C17:0 CoA Isoheptadecanoyl-CoA -> CoA + 1,2-diisoheptadecanoyl-sn-glycerol 3-phosphate (15-methyl-hexadecanoyl, iso-C17) | cytosol | 2.3.1.51 | SA53_RS10945 or WP_000965730.1 | -
DASYNI17: isoheptadecanoyl-phosphatidate cytidylyltransferase | CTP + H+ + 1,2-diisoheptadecanoyl-sn-glycerol 3-phosphate (15-methyl-hexadecanoyl, iso-C17) -> CDP-1,2-diisoheptadecanoylglycerol (15-methyl-hexadecanoyl, iso-C17) + Diphosphate | cytosol | 2.7.7.41 | SA53_RS27090 or WP_000922422.1 | -
PGSAI17: isoheptadecanoyl-CDPdiacylglycerolsn-glycerol-3-phosphate 3-phosphatidyltransferase | CDP-1,2-diisoheptadecanoylglycerol (15-methyl-hexadecanoyl, iso-C17) + Glycerol 3-phosphate -> CMP + H+ + Phosphatidylglycerophosphate (15-methyl-hexadecanoyl, iso-C17) | cytosol | 2.7.8.5 | SA53_RS15740 or WP_001160192.1 | -
PGPPI17: isoheptadecanoyl-Phosphatidylglycerophosphate phosphohydrolase | H2O + Phosphatidylglycerophosphate (15-methyl-hexadecanoyl, iso-C17) -> Phosphatidylglycerol (15-methyl-hexadecanoyl, iso-C17) + phosphate | cytosol | 3.1.3.27 | (SA53_RS18830 or WP_000154063.1) or (WP_000948651.1 or SA53_RS17330) | -
PSSAI17: isoheptadecanoyl-CDPdiacylglycerol-serine O-phosphatidyltransferase | CDP-1,2-diisoheptadecanoylglycerol (15-methyl-hexadecanoyl, iso-C17) + L-serine -> CMP + H+ + Phosphatidylserine (15-methyl-hexadecanoyl, iso-C17) | cytosol | 2.7.8.8 | SA53_RS15060 | -
PSDI17: isoheptadecanoyl-phosphatidylserine decarboxylase | H+ + Phosphatidylserine (15-methyl-hexadecanoyl, iso-C17) -> CO2 + Phosphatidylethanolamine (15-methyl-hexadecanoyl, iso-C17) | cytosol | 4.1.1.65 | SA53_RS12025 | -
G3PD1: Glycerol-3-Phosphate Dehydrogenase (NAD) | Glycerol 3-phosphate + NAD+ <-> Dihydroxyacetone phosphate + H+ + NADH | cytosol | 1.1.1.94 | SA53_RS13205 or SA53_RS13205 | -
ALKP: Alkaline Phosphatase | Dihydroxyacetone phosphate + H2O -> glycerone + phosphate | cytosol | 3.1.3.1 | WP_000217910.1 or WP_000985574.1 | -
GPOAT: Acyl-CoA:glycerone-phosphate O-acyltransferase | Acyl coenzyme A + Dihydroxyacetone phosphate <-> 1-acylglycerone 3-phosphate(2-) + CoA + H+ | cytosol | - | SA53_RS22170 or WP_001122767.1 | -
G3PD2: glycerol-3-phosphate dehydrogenase (NADP) | Glycerol 3-phosphate + NADP+ -> Dihydroxyacetone phosphate + H+ + NADPH | cytosol | 1.1.1.94 | SA53_RS13205 or SA53_RS13205 | -
G3PD5: glycerol-3-phosphate dehydrogenase (ubiquinone-8) | Glycerol 3-phosphate + Ubiquinone-8 -> Dihydroxyacetone phosphate + Ubiquinol-8 | cytosol | 1.1.99.5 | WP_000448178.1 | -
G3PD6: glycerol-3-phosphate dehydrogenase (menaquinone-8) | Glycerol 3-phosphate + Menaquinone 8 -> Dihydroxyacetone phosphate + Menaquinol 8 | cytosol | 1.1.99.5 | SA53_RS14045 or (SA53_RS15095 and (WP_000667161.1 or SA53_RS15090)) | -
G3PD7: glycerol-3-phosphate dehydrogenase (demethylmenaquinone-8) | 2-Demethylmenaquinone 8 + Glycerol 3-phosphate -> 2-Demethylmenaquinol 8 + Dihydroxyacetone phosphate | cytosol | 1.1.99.5 | SA53_RS14045 or (SA53_RS15095 and (WP_000667161.1 or SA53_RS15090)) | -
G3PD8i: glycerol 3 phosphate dehydrogenase FAD irreversible | FAD + Glycerol 3-phosphate -> Dihydroxyacetone phosphate + FADH2 | cytosol | - | (SA53_RS15090 or WP_000667161.1) or SA53_RS14045 or SA53_RS15095 or WP_000448178.1 | -
PSSA140: Phosphatidylserine syntase (n-C14:0) | CDP-1,2-ditetradecanoylglycerol + L-serine -> CMP + H+ + phosphatidylserine (ditetradecanoyl, n-C14:0) | cytosol | 2.7.8.8 | SA53_RS15060 | -
PSD140: Phosphatidylserine decarboxylase (n-C14:0) | H+ + phosphatidylserine (ditetradecanoyl, n-C14:0) -> CO2 + phosphatidylethanolamine (ditetradecanoyl, n-C14:0) | cytosol | 4.1.1.65 | SA53_RS12025 | -
ALAAH: N-Acyl-L-amino-acid amidohydrolase | N-Acyl-L-amino acid + H2O <-> R total + H+ + L-2-Amino acid | cytosol | - | WP_001277822.1 | -
CDPCCPT: CDP-choline:1-alkyl-2-acetylglycerol cholinephosphotransferase | 1-Alkyl-2-acetyl-sn-glycerol + CDPcholine <-> 2-Acetyl-1-alkyl-sn-glycero-3-phosphocholine + CMP + H+ | cytosol | - | WP_000052221.1 | -
CHCOAL: 6-carboxyhexanoate-CoA ligase | ATP + CoA + Pimelate -> AMP + Pimeloyl-CoA + Diphosphate | cytosol | 6.2.1.14 | - | -
DAGK120: diacylglycerol kinase (n-C12:0) | 1,2-Diacyl-sn-glycerol (didodecanoyl, n-C12:0) + ATP -> ADP + H+ + 1,2-didodecanoyl-sn-glycerol 3-phosphate | cytosol | 2.7.1.107 | WP_000002900.1 or SA53_RS22445 | -
DAGK140: diacylglycerol kinase (n-C14:0) | 1,2-Diacyl-sn-glycerol (ditetradecanoyl, n-C14:0) + ATP -> ADP + H+ + 1,2-ditetradecanoyl-sn-glycerol 3-phosphate | cytosol | 2.7.1.107 | SA53_RS22445 or WP_000002900.1 | -
DAGK141: diacylglycerol kinase (n-C14:1) | 1,2-Diacyl-sn-glycerol (ditetradec-7-enoyl, n-C14:1) + ATP -> ADP + H+ + 1,2-ditetradec-7-enoyl-sn-glycerol 3-phosphate | cytosol | 2.7.1.107 | SA53_RS22445 or WP_000002900.1 | -
DAGK160: diacylglycerol kinase (n-C16:0) | 1,2-Diacyl-sn-glycerol (dihexadecanoyl, n-C16:0) + ATP -> ADP + H+ + 1,2-dihexadecanoyl-sn-glycerol 3-phosphate | cytosol | 2.7.1.107 | SA53_RS22445 or WP_000002900.1 | -
DAGK161: diacylglycerol kinase (n-C16:1) | 1,2-Diacyl-sn-glycerol (dihexadec-9-enoyl, n-C16:1) + ATP -> ADP + H+ + 1,2-dihexadec-9-enoyl-sn-glycerol 3-phosphate | cytosol | 2.7.1.107 | SA53_RS22445 or WP_000002900.1 | -
DAGK180: diacylglycerol kinase (n-C18:0) | 1,2-Diacyl-sn-glycerol (dioctadecanoyl, n-C18:0) + ATP -> ADP + H+ + 1,2-dioctadecanoyl-sn-glycerol 3-phosphate | cytosol | 2.7.1.107 | SA53_RS22445 or WP_000002900.1 | -
DAGK181: diacylglycerol kinase (n-C18:1) | 1,2-Diacyl-sn-glycerol (dioctadec-11-enoyl, n-C18:1) + ATP -> ADP + H+ + 1,2-dioctadec-11-enoyl-sn-glycerol 3-phosphate | cytosol | 2.7.1.107 | WP_000002900.1 or SA53_RS22445 | -
EPCTX: Ethanolamine-Phosphate Cytidylyltransferase | (2-Aminoethyl)phosphonate + CTP + H+ -> CMP-2-aminoethylphosphonate + Diphosphate | cytosol | 2.7.7.14 | SA53_RS09080 | -
GPDDA1: Glycerophosphodiester Phosphodiesterase (Glycerophosphocholine) | sn-Glycero-3-phosphocholine + H2O -> Choline + Glycerol 3-phosphate + H+ | cytosol | 3.1.4.2, 3.1.4.46 | (WP_000073548.1 or WP_000858952.1 or SA53_RS13915) or SA53_RS15105 | -
CHOLDH: Choline dehydrogenase (NADP) | Choline + NADP+ <-> betaine aldehyde + H+ + NADPH | cytosol | - | SA53_RS25215 or SA53_RS17140 or WP_000152567.1 or WP_000864936.1 or SA53_RS18050 | -
HMR_0634: Phosphatidylcholine:Sterol O-Acyltransferase | cholesterol + Phosphatidylcholine -> lysophosphatidylcholine + cholesterol ester | cytosol | 2.3.1.43 | WP_000118931.1 or SA53_RS25980 | -
LPCHOL23AM: Lysolecithin 2,3-acylmutase | 2-Acyl-Sn-Glycero-3-Phosphocholine <-> lysophosphatidylcholine | cytosol | - | WP_000071169.1 or SA53_RS23515 | -
IAHDGK: anteisoheptadecanoyl-Diacylglycerol kinase | 1,2-Dianteisoheptadecanoyl-sn-glycerol + ATP -> ADP + H+ + 1,2-dianteisoheptadecanoyl-sn-glycerol 3-phosphate (14-methyl-hexadecanoyl, anteiso-C17) | cytosol | 2.7.1.107 | SA53_RS22445 or WP_000002900.1 | -
IAPDGK: anteisopentadecanoyl-Diacylglycerol kinase | 1,2-Dianteisopentadecanoyl-sn-glycerol + ATP -> ADP + H+ + 1,2-dianteisopentadecanoyl-sn-glycerol 3-phosphate (12-methyl-tetradecanoyl, anteiso-C15) | cytosol | 2.7.1.107 | SA53_RS22445 or WP_000002900.1 | -
IHDGK: isoheptadecanoyl-Diacylglycerol kinase | 1,2-Diisoheptadecanoyl-sn-glycerol + ATP -> ADP + H+ + 1,2-diisoheptadecanoyl-sn-glycerol 3-phosphate (15-methyl-hexadecanoyl, iso-C17) | cytosol | 2.7.1.107 | WP_000002900.1 or SA53_RS22445 | -
IHXDGK: isohexadecanoyl-Diacylglycerol kinase | 1,2-Diisohexadecanoyl-sn-glycerol + ATP -> ADP + H+ + 1,2-diisohexadecanoyl-sn-glycerol 3-phosphate (14-methyl-pentadecanoyl, iso-C16) | cytosol | 2.7.1.107 | WP_000002900.1 or SA53_RS22445 | -
IPDGK: isopentadecanoyl-Diacylglycerol kinase | 1,2-Diisopentadecanoyl-sn-glycerol + ATP -> ADP + H+ + 1,2-diisopentadecanoyl-sn-glycerol 3-phosphate (13-methyl-tetradecanoyl, iso-C15) | cytosol | 2.7.1.107 | WP_000002900.1 or SA53_RS22445 | -
ITDGK: isotetradecanoyl-Diacylglycerol kinase | 1,2-Diisotetradecanoyl-sn-glycerol + ATP -> ADP + H+ + 1,2-diisotetradecanoyl-sn-glycerol 3-phosphate (12-methyl-tridecanoyl, iso-C14) | cytosol | 2.7.1.107 | WP_000002900.1 or SA53_RS22445 | -
LPLIPAL1E120: Lysophospholipase L1 (2-acylglycerophosphoethanolamine, n-C12:0) | 1-Acyl-sn-glycero-3-phosphoethanolamine (n-C12:0) + H2O -> laurate + sn-Glycero-3-phosphoethanolamine + H+ | cytosol | 3.1.1.5 | WP_000487685.1 or SA53_RS23925 | -
GPDDA2: Glycerophosphodiester phosphodiesterase (Glycerophosphoethanolamine) | sn-Glycero-3-phosphoethanolamine + H2O -> Ethanolamine + Glycerol 3-phosphate + H+ | cytosol | 3.1.4.46 | (SA53_RS13915 or WP_000858952.1 or WP_000073548.1) or SA53_RS15105 | -
LPLIPAL1E140: Lysophospholipase L1 (2-acylglycerophosphoethanolamine, n-C14:0) | 1-Acyl-sn-glycero-3-phosphoethanolamine (n-C14:0) + H2O -> sn-Glycero-3-phosphoethanolamine + H+ + tetradecanoate (n-C14:0) | cytosol | 3.1.1.5 | WP_000487685.1 or SA53_RS23925 | -
LPLIPAL1E141: Lysophospholipase L1 (2-acylglycerophosphoethanolamine, n-C14:1) | 1-Acyl-sn-glycero-3-phosphoethanolamine (n-C14:1) + H2O -> sn-Glycero-3-phosphoethanolamine + H+ + tetradecenoate (n-C14:1) | cytosol | 3.1.1.5 | SA53_RS23925 or WP_000487685.1 | -
LPLIPAL1E160: Lysophospholipase L1 (2-acylglycerophosphoethanolamine, n-C16:0) | 1-Acyl-sn-glycero-3-phosphoethanolamine (n-C16:0) + H2O -> sn-Glycero-3-phosphoethanolamine + H+ + Hexadecanoate (n-C16:0) | cytosol | 3.1.1.5 | SA53_RS23925 or WP_000487685.1 | -
LPLIPAL1E161: Lysophospholipase L1 (2-acylglycerophosphoethanolamine, n-C16:1) | 1-Acyl-sn-glycero-3-phosphoethanolamine (n-C16:1) + H2O -> sn-Glycero-3-phosphoethanolamine + H+ + Hexadecenoate (n-C16:1) | cytosol | 3.1.1.5 | WP_000487685.1 or SA53_RS23925 | -
LPLIPAL1E180: Lysophospholipase L1 (2-acylglycerophosphoethanolamine, n-C18:0) | 1-Acyl-sn-glycero-3-phosphoethanolamine (n-C18:0) + H2O -> sn-Glycero-3-phosphoethanolamine + H+ + octadecanoate (n-C18:0) | cytosol | 3.1.1.5 | WP_000487685.1 or SA53_RS23925 | -
LPLIPAL1E181: Lysophospholipase L1 (2-acylglycerophosphoethanolamine, n-C18:1) | 1-Acyl-sn-glycero-3-phosphoethanolamine (n-C18:1) + H2O -> sn-Glycero-3-phosphoethanolamine + H+ + octadecenoate (n-C18:1) | cytosol | 3.1.1.5 | WP_000487685.1 or SA53_RS23925 | -
LPLIPAL1G120: Lysophospholipase L1 (2-acylglycerophosphoglycerol, n-C12:0) | 1-Acyl-sn-glycero-3-phosphoglycerol (n-C12:0) + H2O -> laurate + Glycerophosphoglycerol + H+ | cytosol | 3.1.1.5 | SA53_RS23925 or WP_000487685.1 | -
GPDDA4: Glycerophosphodiester phosphodiesterase (Glycerophosphoglycerol) | Glycerophosphoglycerol + H2O -> Glycerol 3-phosphate + Glycerol + H+ | cytosol | 3.1.4.46 | (WP_000858952.1 or WP_000073548.1 or SA53_RS13915) or SA53_RS15105 | -
LPLIPAL1G140: Lysophospholipase L1 (2-acylglycerophosphoglycerol, n-C14:0) | 1-Acyl-sn-glycero-3-phosphoglycerol (n-C14:0) + H2O -> Glycerophosphoglycerol + H+ + tetradecanoate (n-C14:0) | cytosol | 3.1.1.5 | SA53_RS23925 or WP_000487685.1 | -
LPLIPAL1G141: Lysophospholipase L1 (2-acylglycerophosphoglycerol, n-C14:1) | 1-Acyl-sn-glycero-3-phosphoglycerol (n-C14:1) + H2O -> Glycerophosphoglycerol + H+ + tetradecenoate (n-C14:1) | cytosol | 3.1.1.5 | WP_000487685.1 or SA53_RS23925 | -
LPLIPAL1G160: Lysophospholipase L1 (2-acylglycerophosphoglycerol, n-C16:0) | 1-Acyl-sn-glycero-3-phosphoglycerol (n-C16:0) + H2O -> Glycerophosphoglycerol + H+ + Hexadecanoate (n-C16:0) | cytosol | 3.1.1.5 | WP_000487685.1 or SA53_RS23925 | -
LPLIPAL1G161: Lysophospholipase L1 (2-acylglycerophosphoglycerol, n-C16:1) | 1-Acyl-sn-glycero-3-phosphoglycerol (n-C16:1) + H2O -> Glycerophosphoglycerol + H+ + Hexadecenoate (n-C16:1) | cytosol | 3.1.1.5 | SA53_RS23925 or WP_000487685.1 | -
LPLIPAL1G180: Lysophospholipase L1 (2-acylglycerophosphoglycerol, n-C18:0) | 1-Acyl-sn-glycero-3-phosphoglycerol (n-C18:0) + H2O -> Glycerophosphoglycerol + H+ + octadecanoate (n-C18:0) | cytosol | 3.1.1.5 | SA53_RS23925 or WP_000487685.1 | -
LPLIPAL1G181: Lysophospholipase L1 (2-acylglycerophosphoglycerol, n-C18:1) | 1-Acyl-sn-glycero-3-phosphoglycerol (n-C18:1) + H2O -> Glycerophosphoglycerol + H+ + octadecenoate (n-C18:1) | cytosol | 3.1.1.5 | WP_000487685.1 or SA53_RS23925 | -
LPLIPAL2A120: Lysophospholipase L2 (2-acylglycerophosphotidate, n-C12:0) | 2-dodecanoyl-sn-glycerol 3-phosphate + H2O -> laurate + Glycerol 3-phosphate + 2 H+ | cytosol | 3.1.1.5 | WP_000487685.1 or SA53_RS23925 | -
LPLIPAL2A140: Lysophospholipase L2 (2-acylglycerophosphotidate, n-C14:0) | 2-tetradecanoyl-sn-glycerol 3-phosphate + H2O -> Glycerol 3-phosphate + 2 H+ + tetradecanoate (n-C14:0) | cytosol | 3.1.1.5 | SA53_RS23925 or WP_000487685.1 | -
LPLIPAL2A141: Lysophospholipase L2 (2-acylglycerophosphotidate, n-C14:1) | 2-tetradec-7-enoyl-sn-glycerol 3-phosphate + H2O -> Glycerol 3-phosphate + 2 H+ + tetradecenoate (n-C14:1) | cytosol | 3.1.1.5 | WP_000487685.1 or SA53_RS23925 | -
LPLIPAL2A160: Lysophospholipase L2 (2-acylglycerophosphotidate, n-C16:0) | 2-hexadecanoyl-sn-glycerol 3-phosphate + H2O -> Glycerol 3-phosphate + 2 H+ + Hexadecanoate (n-C16:0) | cytosol | 3.1.1.5 | WP_000487685.1 or SA53_RS23925 | -
LPLIPAL2A161: Lysophospholipase L2 (2-acylglycerophosphotidate, n-C16:1) | 2-hexadec-9-enoyl-sn-glycerol 3-phosphate + H2O -> Glycerol 3-phosphate + 2 H+ + Hexadecenoate (n-C16:1) | cytosol | 3.1.1.5 | WP_000487685.1 or SA53_RS23925 | -
LPLIPAL2A180: Lysophospholipase L2 (2-acylglycerophosphotidate, n-C18:0) | 2-octadecanoyl-sn-glycerol 3-phosphate + H2O -> Glycerol 3-phosphate + 2 H+ + octadecanoate (n-C18:0) | cytosol | 3.1.1.5 | WP_000487685.1 or SA53_RS23925 | -
LPLIPAL2A181: Lysophospholipase L2 (2-acylglycerophosphotidate, n-C18:1) | 2-octadec-11-enoyl-sn-glycerol 3-phosphate + H2O -> Glycerol 3-phosphate + 2 H+ + octadecenoate (n-C18:1) | cytosol | 3.1.1.5 | WP_000487685.1 or SA53_RS23925 | -
LPLIPAL2E120: Lysophospholipase L2 (2-acylglycerophosphoethanolamine, n-C12:0) | 2-Acyl-sn-glycero-3-phosphoethanolamine (n-C12:0) + H2O -> laurate + sn-Glycero-3-phosphoethanolamine + H+ | cytosol | 3.1.1.5 | WP_000487685.1 or SA53_RS23925 | -
LPLIPAL2E140: Lysophospholipase L2 (2-acylglycerophosphoethanolamine, n-C14:0) | 2-Acyl-sn-glycero-3-phosphoethanolamine (n-C14:0) + H2O -> sn-Glycero-3-phosphoethanolamine + H+ + tetradecanoate (n-C14:0) | cytosol | 3.1.1.5 | WP_000487685.1 or SA53_RS23925 | -
LPLIPAL2E141: Lysophospholipase L2 (2-acylglycerophosphoethanolamine, n-C14:1) | 2-Acyl-sn-glycero-3-phosphoethanolamine (n-C14:1) + H2O -> sn-Glycero-3-phosphoethanolamine + H+ + tetradecenoate (n-C14:1) | cytosol | 3.1.1.5 | SA53_RS23925 or WP_000487685.1 | -
LPLIPAL2E160: Lysophospholipase L2 (2-acylglycerophosphoethanolamine, n-C16:0) | 2-Acyl-sn-glycero-3-phosphoethanolamine (n-C16:0) + H2O -> sn-Glycero-3-phosphoethanolamine + H+ + Hexadecanoate (n-C16:0) | cytosol | 3.1.1.5 | WP_000487685.1 or SA53_RS23925 | -
LPLIPAL2E161: Lysophospholipase L2 (2-acylglycerophosphoethanolamine, n-C16:1) | 2-Acyl-sn-glycero-3-phosphoethanolamine (n-C16:1) + H2O -> sn-Glycero-3-phosphoethanolamine + H+ + Hexadecenoate (n-C16:1) | cytosol | 3.1.1.5 | SA53_RS23925 or WP_000487685.1 | -
LPLIPAL2E180: Lysophospholipase L2 (2-acylglycerophosphoethanolamine, n-C18:0) | 2-Acyl-sn-glycero-3-phosphoethanolamine (n-C18:0) + H2O -> sn-Glycero-3-phosphoethanolamine + H+ + octadecanoate (n-C18:0) | cytosol | 3.1.1.5 | SA53_RS23925 or WP_000487685.1 | -
LPLIPAL2E181: Lysophospholipase L2 (2-acylglycerophosphoethanolamine, n-C18:1) | 2-Acyl-sn-glycero-3-phosphoethanolamine (n-C18:1) + H2O -> sn-Glycero-3-phosphoethanolamine + H+ + octadecenoate (n-C18:1) | cytosol | 3.1.1.5 | WP_000487685.1 or SA53_RS23925 | -
LPLIPAL2G120: Lysophospholipase L2 (2-acylglycerophosphoglycerol, n-C12:0) | 2-Acyl-sn-glycero-3-phosphoglycerol (n-C12:0) + H2O -> laurate + Glycerophosphoglycerol + H+ | cytosol | 3.1.1.5 | WP_000487685.1 or SA53_RS23925 | -
LPLIPAL2G140: Lysophospholipase L2 (2-acylglycerophosphoglycerol, n-C14:0) | 2-Acyl-sn-glycero-3-phosphoglycerol (n-C14:0) + H2O -> Glycerophosphoglycerol + H+ + tetradecanoate (n-C14:0) | cytosol | 3.1.1.5 | WP_000487685.1 or SA53_RS23925 | -
LPLIPAL2G141: Lysophospholipase L2 (2-acylglycerophosphoglycerol, n-C14:1) | 2-Acyl-sn-glycero-3-phosphoglycerol (n-C14:1) + H2O -> Glycerophosphoglycerol + H+ + tetradecenoate (n-C14:1) | cytosol | 3.1.1.5 | SA53_RS23925 or WP_000487685.1 | -
LPLIPAL2G160: Lysophospholipase L2 (2-acylglycerophosphoglycerol, n-C16:0) | 2-Acyl-sn-glycero-3-phosphoglycerol (n-C16:0) + H2O -> Glycerophosphoglycerol + H+ + Hexadecanoate (n-C16:0) | cytosol | 3.1.1.5 | WP_000487685.1 or SA53_RS23925 | -
LPLIPAL2G161: Lysophospholipase L2 (2-acylglycerophosphoglycerol, n-C16:1) | 2-Acyl-sn-glycero-3-phosphoglycerol (n-C16:1) + H2O -> Glycerophosphoglycerol + H+ + Hexadecenoate (n-C16:1) | cytosol | 3.1.1.5 | WP_000487685.1 or SA53_RS23925 | -
LPLIPAL2G180: Lysophospholipase L2 (2-acylglycerophosphoglycerol, n-C18:0) | 2-Acyl-sn-glycero-3-phosphoglycerol (n-C18:0) + H2O -> Glycerophosphoglycerol + H+ + octadecanoate (n-C18:0) | cytosol | 3.1.1.5 | WP_000487685.1 or SA53_RS23925 | -
LPLIPAL2G181: Lysophospholipase L2 (2-acylglycerophosphoglycerol, n-C18:1) | 2-Acyl-sn-glycero-3-phosphoglycerol (n-C18:1) + H2O -> Glycerophosphoglycerol + H+ + octadecenoate (n-C18:1) | cytosol | 3.1.1.5 | WP_000487685.1 or SA53_RS23925 | -
SERPEAPH: Serine-phosphoethanolamine ethanolaminephosphohydrolase | H2O + Serine phosphoethanolamine <-> O-phosphonatoethanaminium(1-) + H+ + L-serine | cytosol | - | SA53_RS10995 | -
PETHCT: Phosphoethanolamine Cytidyltransferase | CTP + O-phosphonatoethanaminium(1-) + H+ -> CDP-ethanolamine(1-) + Diphosphate | cytosol | 2.7.7.14 | SA53_RS09080 | -
AGLPET: Alkyl Acylglycerol Phosphoethanolamine Transferase | 1-alkyl 2-acylglycerol + CDP-ethanolamine(1-) + H+ -> 1-alkyl 2-acylglycerol 3-phosphoethanolamine + CMP + H2O | cytosol | - | SA53_RS16770 or WP_000964138.1 | -
r0480: S-Adenosyl-L-Methionine:Ethanolamine-Phosphate N-Methyltransferase | S-Adenosyl-L-methionine + O-phosphonatoethanaminium(1-) <-> N-methylethanolaminium phosphate(1-) + S-Adenosyl-L-homocysteine + H+ | cytosol | 2.1.1.103 | WP_000138962.1 | -
MEAPCT: CTP:N-methylethanolamine-phosphate cytidylyltransferase | N-methylethanolaminium phosphate(1-) + CTP + H+ <-> CDP-N-methylethanolamine + Diphosphate | cytosol | - | SA53_RS09720 or WP_000741640.1 | -